A KEGG organism pathway
Organism: Pseudomonas protegens Cab57 (Prokaryotes > Bacteria > other Gammaproteobacteria > Pseudomonas)
Derived from the reference map by orthology, which does not show that the pathway is active here.

Genes:
  PPC_5511: DNA-directed RNA polymerase subunit alpha [K03040; EC 2.7.7.6]
  rpoB (PPC_5542): DNA-directed RNA polymerase subunit beta [K03043; EC 2.7.7.6]
  PPC_5541: DNA-directed RNA polymerase subunit beta' [K03046; EC 2.7.7.6]
  rpoZ (PPC_6015): DNA-directed RNA polymerase subunit omega [K03060; EC 2.7.7.6]

This pathway is RNA polymerase - Pseudomonas protegens Cab57.
KEGG pathway ppro03020
Class: Genetic Information Processing > Transcription
